AGORA2 Escherichia coli LT 68: Arginine and proline metabolism
Organism: Escherichia coli LT 68
35 reactions and 30 genes.

1. 5-deoxyadenosine nuclosidase
   5-Deoxyadenosine + H2O → 5-deoxyribose + Adenine  (cytosol)

2. Trans-aconitate methyltransferase, EC 2.1.1.144
   trans-Aconitate + S-Adenosyl-L-methionine → E-3-carboxy-2-pentenedioate 6-methyl ester + S-Adenosyl-L-homocysteine  (cytosol)
   Genes: ECLT68_5426
   MetaNetX MNXR441

3. acetylornithine transaminase, EC 2.6.1.11
   N(2)-acetyl-L-ornithine + 2-Oxoglutarate ⇌ 2-acetamido-5-oxopentanoate + L-glutamate  (cytosol)
   Genes: 670890.3.955_7.peg
   MetaNetX MNXR30610

4. glutamate 5-kinase, EC 2.7.2.11
   ATP + L-glutamate → ADP + L-Glutamate 5-phosphate  (cytosol)
   Genes: 670890.3.4254.peg
   MetaNetX MNXR32778

5. Glutamate-5-semialdehyde dehydrogenase, reversible, EC 1.2.1.41
   L-Glutamate 5-phosphate + H+ + NADPH ⇌ L-Glutamate 5-semialdehyde + NADP+ + phosphate  (cytosol)
   Genes: 670890.3.4255.peg
   MetaNetX MNXR2454

6. ornithine transacetylase, EC 2.3.1.35
   N(2)-acetyl-L-ornithine + L-glutamate ⇌ N-acetyl-L-glutamate(2-) + Ornithine  (cytosol)
   Genes: 670890.3.956_17.peg
   MetaNetX MNXR32051

7. acetylglutamate kinase, EC 2.7.2.8
   N-acetyl-L-glutamate(2-) + ATP → N-acetyl-L-gamma-glutamyl phosphate(3-) + ADP  (cytosol)
   Genes: ECLT68_0995 or ECLT68_0996
   MetaNetX MNXR382

8. Adenosylmethionine Decarboxylase, EC 4.1.1.50
   S-Adenosyl-L-methionine + H+ → S-Adenosylmethioninamine + CO2  (cytosol)
   Genes: ECLT68_4218
   Rhea 15984; KEGG R00178; MetaNetX MNXR95455

9. allophanate hydrolase, EC 3.5.1.54
   Allophanate + H2O + 3 H+ → 2 CO2 + 2 Ammonium  (cytosol)
   Genes: ECLT68_4898 and ECLT68_4899
   MetaNetX MNXR81667

10. amidase, EC 3.5.1.4
   4-Guanidinobutanamide + H2O → 4-Guanidinobutanoate + Ammonium  (cytosol)
   Genes: ECLT68_4348
   MetaNetX MNXR81677

11. amidase, EC 3.5.1.4
   H2O + 2-Phenylacetamide → Ammonium + phenylacetate  (cytosol)
   Genes: ECLT68_4348
   MetaNetX MNXR81678

12. amidase, EC 3.5.1.4
   Acetamide + H2O → Acetate + Ammonium  (cytosol)
   Genes: ECLT68_4348
   MetaNetX MNXR81680

13. amidase, EC 3.5.1.4
   Acrylamide + H2O → acrylate + Ammonium  (cytosol)
   Genes: ECLT68_4348
   MetaNetX MNXR81681

14. arginine decarboxylase, EC 4.1.1.19
   L-arginine + H+ → agmatinium(2+) + CO2  (cytosol)
   Genes: ECLT68_3748 or ECLT68_2168
   MetaNetX MNXR778

15. agmatinase, EC 3.5.3.11
   agmatinium(2+) + H2O → Putrescine + Urea  (cytosol)
   Genes: ECLT68_2169
   MetaNetX MNXR558

16. Putrescine Transaminase, EC 2.6.1.29
   2-Oxoglutarate + Putrescine → 4-Aminobutanal + L-glutamate  (cytosol)
   Genes: ECLT68_1997
   MetaNetX MNXR32288

17. Arginine succinyltransferase, EC 2.3.1.109
   L-arginine + Succinyl-CoA → CoA + H+ + N2-Succinyl-L-arginine  (cytosol)
   Genes: ECLT68_0275
   MetaNetX MNXR879

18. Succinylarginine dihydrolase, EC 2.6.1.69
   2 H2O + 2 H+ + N2-Succinyl-L-arginine → CO2 + 2 Ammonium + N2-Succinyl-L-ornithine  (cytosol)
   Genes: ECLT68_0277 or ECLT68_0278
   MetaNetX MNXR84149

19. Succinylornithine transaminase, EC 2.6.1.81
   2-Oxoglutarate + N2-Succinyl-L-ornithine → L-glutamate + N2-Succinyl-L-glutamate 5-semialdehyde  (cytosol)
   Genes: ECLT68_0274
   MetaNetX MNXR32423

20. Succinylglutamic semialdehyde dehydrogenase, EC 1.2.1.71
   H2O + NAD+ + N2-Succinyl-L-glutamate 5-semialdehyde → 2 H+ + NADH + N2-Succinyl-L-glutamate  (cytosol)
   Genes: ECLT68_0276
   MetaNetX MNXR4831

21. Succinylglutamate desuccinylase, EC 3.5.1.96
   H2O + N2-Succinyl-L-glutamate → L-glutamate + Succinate  (cytosol)
   Genes: ECLT68_0279
   MetaNetX MNXR32394

22. Carbamate kinase
   ATP + CO2 + Ammonium → ADP + Carbamoyl phosphate + 2 H+  (cytosol)
   Genes: ECLT68_4719

23. L-Erythro-4-Hydroxyglutamate:2-Oxoglutarate Aminotransferase, EC 2.6.1.1
   2-Oxoglutarate + erythro-4-hydroxy-L-glutamate(1-) → 4-hydroxy-2-oxoglutarate(2-) + L-glutamate  (cytosol)
   Genes: ECLT68_0528
   MetaNetX MNXR33771

24. 2-dehydro-3-deoxy-phosphogluconate aldolase, EC 4.1.2.14
   4-hydroxy-2-oxoglutarate(2-) ⇌ glyoxylate + Pyruvate  (cytosol)
   Genes: ECLT68_0619 and ECLT68_0619
   MetaNetX MNXR1487

25. gamma-glutamyl-gamma aminobutyric acid dehydrogenase, EC 1.2.1.-
   gamma-glutamyl-gamma-butyraldehyde + H2O + NADP+ ⇌ gamma-glutamyl-gamma aminobutyric acid + 2 H+ + NADPH  (cytosol)
   Genes: ECLT68_2988
   MetaNetX MNXR2598

26. Gamma-glutamyl-gamma aminobutyric acid dehydrogenase, NAD, EC 1.2.1.-
   gamma-glutamyl-gamma-butyraldehyde + H2O + NAD+ ⇌ gamma-glutamyl-gamma aminobutyric acid + 2 H+ + NADH  (cytosol)
   Genes: ECLT68_2988
   MetaNetX MNXR85589

27. methylthioadenosine nucleosidase, EC 3.2.2.16
   5-Methylthioadenosine + H2O → 5-Methylthio-D-ribose + Adenine  (cytosol)
   Genes: ECLT68_4264 and ECLT68_4264
   MetaNetX MNXR3638

28. L-ProlineNADP+ 5-oxidoreductase, EC 1.5.1.2
   NADP+ + L-proline ⇌ 1-Pyrroline-5-carboxylate + 2 H+ + NADPH  (cytosol)
   Genes: ECLT68_4529
   MetaNetX MNXR7299

29. L-ProlineNAD+ 5-Oxidoreductase, EC 1.5.1.2, 1.5.99.8
   NAD+ + L-proline → 1-Pyrroline-5-carboxylate + 2 H+ + NADH  (cytosol)
   Genes: ECLT68_4529
   Rhea 14108; KEGG R01248; MetaNetX MNXR102303

30. Proline Dehydrogenase, EC 1.5.-.-, 1.5.99.8
   FAD + L-proline → 1-Pyrroline-5-carboxylate + FADH2 + H+  (cytosol)
   Genes: ECLT68_0429
   KEGG R10507; MetaNetX MNXR103187

31. Proline dehydrogenase (trans-4-Hydroxy-L-proline), EC 1.5.99.8
   trans-4-hydroxy-L-proline + FAD ⇌ L-1-Pyrroline-3-hydroxy-5-carboxylate + FADH2 + H+  (cytosol)
   Genes: ECLT68_0429
   MetaNetX MNXR85051

32. Glutathionylspermidine amidase, EC 3.5.1.78
   Glutathionylspermidine + H2O → Reduced glutathione + Spermidine  (cytosol)
   Genes: ECLT68_2085
   MetaNetX MNXR2822

33. Glutathionylspermidine synthetase, EC 6.3.1.8
   ATP + Reduced glutathione + Spermidine → ADP + Glutathionylspermidine + H+ + phosphate  (cytosol)
   Genes: ECLT68_2085
   MetaNetX MNXR2823

34. Spermidine acetyltransferase, EC 2.3.1.57
   Acetyl-CoA + Spermidine → N(1)-acetylspermidinium(2+) + CoA + H+  (cytosol)
   Genes: ECLT68_5516
   MetaNetX MNXR104491

35. Spermidine acetyltransferase (N8), EC 2.3.1.57, 2.6.1.29
   Acetyl-CoA + Spermidine → CoA + H+ + N(8)-acetylspermidinium(2+)  (cytosol)
   Genes: ECLT68_5516
   MetaNetX MNXR104492